Transport in an organism or community that the file does not name (part 1 of 2)
Subsystem of allOutput (diCenzo-GC/S_meliloti_pSymA_swapping), a genome-scale metabolic model of an organism or community that the file does not name. It holds 224 reactions and 419 genes.
The model file names no subsystems; reactions are grouped by the subsystem or pathway that their identifiers have in BiGG, VMH, KEGG or MetaCyc, so a group may be only a fragment of its pathway.

- Phosphate [extracellular space] + H2O [cytosol] + ATP [cytosol] <=> H+ [cytosol] + 2 Phosphate [cytosol] + ADP [cytosol]. Orthophosphate-ABC transport (EC 3.6.3.27, 3.A.1.7.-, 7.3.2.1), encoded by (smc02142 and (smc02144 or smc02145) and smc02143 and smc02146) or ((smc02142 and (smc02144) and smc02143 and smc02146)).
- L-Glutamate [extracellular space] + H2O [cytosol] + ATP [cytosol] => H+ [cytosol] + Phosphate [cytosol] + ADP [cytosol] + L-Glutamate [cytosol]. L-Glutamate-ABC transport (EC 3.6.3.21), encoded by (smc02121 and smc02119 and smc02118 and smc02120) or (smc02121 and smc02119 and smc02118 and smc02120).
- D-Glucose [extracellular space] + H2O [cytosol] + ATP [cytosol] => H+ [cytosol] + Phosphate [cytosol] + D-Glucose [cytosol] + ADP [cytosol]. D-Glucose-ABC transport (EC 7.5.2.-), encoded by ((Annotation_Ak83.CDS.9493 and Annotation_Ak83.CDS.9492 and Annotation_Ak83.CDS.9491 and Annotation_Ak83.CDS.9490) or (smc02471 and smc02472 and smc02473 and smc02474) or (Annotation_Ak83.CDS.9424 and Annotation_Ak83.CDS.9423 and Annotation_Ak83.CDS.9422 and Annotation_Ak83.CDS.9420)) or (((smc02471 and smc02472 and smc02473 and smc02474))).
- L-Aspartate [extracellular space] + H2O [cytosol] + ATP [cytosol] => H+ [cytosol] + Phosphate [cytosol] + ADP [cytosol] + L-Aspartate [cytosol]. L-Aspartate-ABC transport (EC 3.6.3.21), encoded by (smc02121 and smc02119 and smc02118 and smc02120) or (smc02121 and smc02119 and smc02118 and smc02120). Closed in the default model.
- L-Aspartate [extracellular space] + 2 H+ [extracellular space] <=> 2 H+ [cytosol] + L-Aspartate [cytosol]. L-aspartate transport inout via proton symport (2 H), encoded by Annotation_Ak83.CDS.9699.
- Sulfate [extracellular space] + H2O [cytosol] + ATP [cytosol] => H+ [cytosol] + Phosphate [cytosol] + ADP [cytosol] + Sulfate [cytosol]. Sulfate-ABC transport (EC 3.6.3.25), encoded by Annotation_Ak83.CDS.10469 and (Annotation_Ak83.CDS.10471) and (Annotation_Ak83.CDS.10468) and Annotation_Ak83.CDS.10470.
- Sulfate [extracellular space] + H+ [extracellular space] <=> H+ [cytosol] + Sulfate [cytosol]. sulfate transport in via proton symport (EC 2.A.53.-.-), encoded by (smc00476 or Annotation_Ak83.CDS.9579) or ((smc00476) or (Annotation_Ak83.CDS.9120)).
- Glycerol-3-phosphate [extracellular space] + H2O [cytosol] + ATP [cytosol] => H+ [cytosol] + Phosphate [cytosol] + ADP [cytosol] + Glycerol-3-phosphate [cytosol]. sn-Glycerol ABC transport (EC 3.6.3.20, 7.6.2.j), encoded by ((smc02516 or Annotation_Ak83.CDS.9242) or (smc02517 or Annotation_Ak83.CDS.9243 or smc02514) or Annotation_Ak83.CDS.9244 or (Annotation_Ak83.CDS.9241 or smc02518 or smc02519)) or (((smc02516) or (smc02517 or smc02514) or (smc02518 or smc02519))).
- L-Leucine [extracellular space] + H2O [cytosol] + ATP [cytosol] => H+ [cytosol] + Phosphate [cytosol] + ADP [cytosol] + L-Leucine [cytosol]. L-Leucine-ABC transport (EC 3.6.3.22), encoded by ((smc00078 or smc01946 or (Annotation_Ak83.CDS.9743 or smc01950 or smc03117) or (smc02358 or Annotation_Ak83.CDS.9745 or smc01948 or smc03119) or (smc01949 or smc03120 or smc02357) or (Annotation_Ak83.CDS.9742 or smc02359 or smc00598 or smc01951)) or ((smc02829 and smc02830 and smc02831 and smc02832))) or ((smc02829 and smc02830 and smc02831 and smc02832)).
- Putrescine [extracellular space] + H2O [cytosol] + ATP [cytosol] => Putrescine [cytosol] + H+ [cytosol] + Phosphate [cytosol] + ADP [cytosol]. Putrescine-ABC transport (EC 3.6.3.31), encoded by ((smc00771 or smc04393) and (Annotation_Ak83.CDS.9279 or smc01631 or Annotation_Ak83.CDS.9296 or Annotation_Ak83.CDS.9373 or smc01653 or Annotation_Ak83.CDS.8740) and (Annotation_Ak83.CDS.9277 or smc00772) and (Annotation_Ak83.CDS.10405 or smc01634 or smc01655 or Annotation_Ak83.CDS.8738 or Annotation_Ak83.CDS.9372) and (smc01633 or Annotation_Ak83.CDS.8739 or Annotation_Ak83.CDS.9371 or smc01654 or Annotation_Ak83.CDS.10406) and (smc01652 or Annotation_Ak83.CDS.8741 or smc01632 or Annotation_Ak83.CDS.10407 or Annotation_Ak83.CDS.9370) and (smc00773 or Annotation_Ak83.CDS.9278)) or (((smc00771 or smc04393) and (smc01631 or smc01653) and (smc00772) and (smc01634 or smc01655) and (smc01633 or smc01654) and (smc01652 or smc01632) and (smc00773))).
- L-Histidine [extracellular space] + H2O [cytosol] + ATP [cytosol] => H+ [cytosol] + Phosphate [cytosol] + ADP [cytosol] + L-Histidine [cytosol]. L-Histidine-ABC transport (EC 3.6.3.21), encoded by (smc02258 or (smc00672 and smc00671 and smc00670)) or ((smc02258 or (smc00672 and smc00671 and smc00670))).
- L-Proline [extracellular space] + H2O [cytosol] + ATP [cytosol] => H+ [cytosol] + Phosphate [cytosol] + ADP [cytosol] + L-Proline [cytosol]. L-Proline-ABC transport (EC 3.6.3.22), encoded by ((smc04439 or Annotation_Ak83.CDS.8571 or Annotation_Ak83.CDS.10371) or (Annotation_Ak83.CDS.8720 or smc04311 or Annotation_Ak83.CDS.10179 or Annotation_Ak83.CDS.9249)) or (((smc04439) or (smc04311))).
- H+ [extracellular space] + L-Proline [extracellular space] <=> H+ [cytosol] + L-Proline [cytosol]. L-proline transport in via proton symport, encoded by Annotation_Ak83.CDS.8491.
- L-Proline [extracellular space] <=> L-Proline [cytosol]. EX_pro_L_e, encoded by Annotation_Ak83.CDS.8491.
- Xylose [extracellular space] + H2O [cytosol] + ATP [cytosol] => H+ [cytosol] + Phosphate [cytosol] + ADP [cytosol] + Xylose [cytosol]. D-Xylose-ABC transport, encoded by ((Annotation_Ak83.CDS.9999 and Annotation_Ak83.CDS.9998 and Annotation_Ak83.CDS.9997) or unknown gene) or ((unknown gene)).
- L-Valine [extracellular space] + H2O [cytosol] + ATP [cytosol] => H+ [cytosol] + Phosphate [cytosol] + ADP [cytosol] + L-Valine [cytosol]. L-Valine-ABC transport (EC 3.6.3.22), encoded by (smc00078 or (Annotation_Ak83.CDS.9743 or smc01950 or smc03117) or (smc02358 or Annotation_Ak83.CDS.9745 or smc01948 or smc03119) or (Annotation_Ak83.CDS.9742 or smc02359 or smc00598 or smc01951) or (smc01949 or smc03120 or smc02357)) or ((smc00078 or (smc01950 or smc03117) or (smc02358 or smc01948 or smc03119) or (smc02359 or smc00598 or smc01951) or (smc01949 or smc03120 or smc02357))).
- Maltose [extracellular space] + H2O [cytosol] + ATP [cytosol] => H+ [cytosol] + Phosphate [cytosol] + Maltose [cytosol] + ADP [cytosol]. Maltose-ABC transport (EC 3.6.3.18, 3.6.3.19, 3.A.1.1.-), encoded by (smc03061 and smc03062 and smc03063) or ((smc03061 and smc03062 and smc03063) or ((Annotation_Ak83.CDS.8329))).
- Taurine [extracellular space] + H2O [cytosol] + ATP [cytosol] => H+ [cytosol] + Phosphate [cytosol] + ADP [cytosol] + Taurine [cytosol]. Taurine-ABC transport (EC 3.6.3.36, 3.A.1.17.-), encoded by Annotation_Ak83.CDS.10223 or (Annotation_Ak83.CDS.10222 or Annotation_Ak83.CDS.9464) or Annotation_Ak83.CDS.10224 or (Annotation_Ak83.CDS.9740 and Annotation_Ak83.CDS.9739 and Annotation_Ak83.CDS.9738).
- Spermidine [extracellular space] + H2O [cytosol] + ATP [cytosol] => Spermidine [cytosol] + H+ [cytosol] + Phosphate [cytosol] + ADP [cytosol]. Spermidine-ABC transport (EC 3.6.3.31), encoded by ((smc00771 or smc04393) and (Annotation_Ak83.CDS.9279 or smc01631 or Annotation_Ak83.CDS.9296 or Annotation_Ak83.CDS.9373 or smc01653 or Annotation_Ak83.CDS.8740) and (Annotation_Ak83.CDS.9277 or smc00772) and (Annotation_Ak83.CDS.10405 or smc01634 or smc01655 or Annotation_Ak83.CDS.8738 or Annotation_Ak83.CDS.9372) and (smc01633 or Annotation_Ak83.CDS.8739 or Annotation_Ak83.CDS.9371 or smc01654 or Annotation_Ak83.CDS.10406) and (smc01652 or Annotation_Ak83.CDS.8741 or smc01632 or Annotation_Ak83.CDS.10407 or Annotation_Ak83.CDS.9370) and (smc00773 or Annotation_Ak83.CDS.9278)) or (((smc00771 or smc04393) and (smc01631 or smc01653) and (smc00772) and (smc01634 or smc01655) and (smc01633 or smc01654) and (smc01652 or smc01632) and (smc00773))).
- H2S2O3 [extracellular space] + H2O [cytosol] + ATP [cytosol] => H+ [cytosol] + Phosphate [cytosol] + ADP [cytosol] + H2S2O3 [cytosol]. Thiosulfate-ABC transport (EC 3.6.3.25, 7.3.2.d), encoded by (Annotation_Ak83.CDS.10468) or (Annotation_Ak83.CDS.10471).
- Thiamin [extracellular space] + H2O [cytosol] + ATP [cytosol] => H+ [cytosol] + Phosphate [cytosol] + ADP [cytosol] + Thiamin [cytosol]. Thiamin-ABC transport (EC 7.6.2.p), encoded by (smc03869 and smc03871 and (smc03870 or smc01607)) or ((smc03869 and smc03871 and (smc03870 or smc01607))).
- H+ [extracellular space] + Thiamin [extracellular space] <=> H+ [cytosol] + Thiamin [cytosol]. Thiamine transport in via proton symport, encoded by smc00922 or (smc00922).
- L-Isoleucine [extracellular space] + H2O [cytosol] + ATP [cytosol] => H+ [cytosol] + Phosphate [cytosol] + ADP [cytosol] + L-Isoleucine [cytosol]. L-Isoleucine-ABC transport (EC 3.6.3.22), encoded by (smc00078 or (Annotation_Ak83.CDS.9743 or smc01950 or smc03117) or (smc02358 or Annotation_Ak83.CDS.9745 or smc01948 or smc03119) or (smc01949 or smc03120 or smc02357) or (Annotation_Ak83.CDS.9742 or smc02359 or smc00598 or smc01951)) or ((smc00078 or (smc01950 or smc03117) or (smc02358 or smc01948 or smc03119) or (smc01949 or smc03120 or smc02357) or (smc02359 or smc00598 or smc01951))).
- BET [extracellular space] + H2O [cytosol] + ATP [cytosol] => H+ [cytosol] + Phosphate [cytosol] + ADP [cytosol] + BET [cytosol]. Betaine-ABC transport (EC 3.A.1.12.-), encoded by ((smc04439 or Annotation_Ak83.CDS.8571 or Annotation_Ak83.CDS.10371) or (Annotation_Ak83.CDS.8720 or smc04311 or Annotation_Ak83.CDS.10179 or Annotation_Ak83.CDS.9249)) or (((smc04439) or (smc04311))).
- D-Methionine [extracellular space] + H2O [cytosol] + ATP [cytosol] => H+ [cytosol] + Phosphate [cytosol] + ADP [cytosol] + D-Methionine [cytosol]. D-Methionine-ABC transport (EC 7.4.2.j), encoded by (smc03157 and smc03158 and smc03159) or ((smc03157 and smc03158 and smc03159)).
- Ferrichrome [extracellular space] + H2O [cytosol] + ATP [cytosol] => H+ [cytosol] + Phosphate [cytosol] + ADP [cytosol] + Ferrichrome [cytosol]. Ferrichrome ABC transport, encoded by (smc03813 and smc03814 and smc03815) or (smc03813 and smc03814 and smc03815).
- Fe(III)dicitrate [extracellular space] + H2O [cytosol] + ATP [cytosol] => H+ [cytosol] + Phosphate [cytosol] + ADP [cytosol] + Fe(III)dicitrate [cytosol]. Fe(III)dicitrate-ABC transport (EC 3.6.3.34, 7.2.2.r), encoded by Annotation_Ak83.CDS.9948 and Annotation_Ak83.CDS.9947 and Annotation_Ak83.CDS.9946.
- fe3 [extracellular space] + H2O [cytosol] + ATP [cytosol] => fe3 [cytosol] + H+ [cytosol] + Phosphate [cytosol] + ADP [cytosol]. Fe3+-ABC transport (EC 3.6.3.30, 7.2.2.e), encoded by smc00784 and smc00775 and unknown gene.
- H+ [extracellular space] + Uracil [extracellular space] <=> H+ [cytosol] + Uracil [cytosol]. Uracil ion-coupled transport (EC 2.A.40.-.-), encoded by smc00922 or (smc00922).
- H+ [extracellular space] + HYXN [extracellular space] <=> H+ [cytosol] + HYXN [cytosol]. Hypoxanthine ion-coupled transport, encoded by Annotation_Ak83.CDS.3108 or Annotation_Ak83.CDS.8712.
- H+ [extracellular space] + XAN [extracellular space] <=> H+ [cytosol] + XAN [cytosol]. Xanthine ion-coupled transport (EC 2.A.40.-.-), encoded by (smc02512 or Annotation_Ak83.CDS.9365 or smc02513) or ((smc02512 or smc02513)).
- K+ [extracellular space] <=> K+ [cytosol]. Potassium uptake (EC 1.A.1.-.-), encoded by (Annotation_Ak83.CDS.10427 or Annotation_Ak83.CDS.1162 or smc04176 or Annotation_Ak83.CDS.899 or smc00028) or ((smc04176 or smc00028)).
- Na+ [extracellular space] + H+ [cytosol] <=> H+ [extracellular space] + Na+ [cytosol]. Proton sodium antiport, encoded by Annotation_Ak83.CDS.8853.
- L-Methionine [extracellular space] + H2O [cytosol] + ATP [cytosol] => H+ [cytosol] + Phosphate [cytosol] + ADP [cytosol] + L-Methionine [cytosol]. L-Methionine ABC transport (EC 3.6.3.22), encoded by (smc03157 and smc03158 and smc03159) or ((smc03157 and smc03158 and smc03159)).
- L-Methionine [extracellular space] <=> L-Methionine [cytosol]. L-methionine transport via diffusion (extracellular to periplasm), no gene assigned.
- BIOT [extracellular space] + H2O [cytosol] + ATP [cytosol] => BIOT [cytosol] + H+ [cytosol] + Phosphate [cytosol] + ADP [cytosol]. Biotin ABC transporter, encoded by smc00964 or (smc00964).
- H+ [cytosol] + Phosphate [cytosol] => Phosphate [extracellular space] + H+ [extracellular space]. PIt6 (EC 2.A.20.-.-), encoded by (smc00827 or smc02861) or ((smc00827 or smc02861)).
- Phosphate [extracellular space] + 3 Na+ [extracellular space] <=> 3 Na+ [cytosol] + Phosphate [cytosol]. PIt8 (EC 2.A.58.-.-), encoded by (Annotation_Ak83.CDS.9495 or smc00233 or Annotation_Ak83.CDS.10213) or ((smc00233)).
- H2O [cytosol] => H2O [extracellular space]. H2Ot5, no gene assigned.
- NH3 [extracellular space] <=> NH3 [cytosol]. Ammonia transport via diffusion, encoded by smc03807 or (smc03807).
- CO2 [extracellular space] <=> CO2 [cytosol]. CO2 transport via diffusion, no gene assigned.
- O2 [extracellular space] <=> O2 [cytosol]. O2 transport via diffusion, no gene assigned.
- butanesulfonate [extracellular space] + H2O [cytosol] + ATP [cytosol] => H+ [cytosol] + Phosphate [cytosol] + ADP [cytosol] + butanesulfonate [cytosol]. butanesulfonate transport via ABC system, encoded by Annotation_Ak83.CDS.9740 and Annotation_Ak83.CDS.9739 and Annotation_Ak83.CDS.9738.
- H+ [extracellular space] + Ca2+ [cytosol] <=> Ca2+ [extracellular space] + H+ [cytosol]. calcium transport in/out via proton antiporter (EC 2.A.19.-.-), encoded by smc02224 or (smc02224).
- H2O [cytosol] + ATP [cytosol] + Cd2+ [cytosol] => Cd2+ [extracellular space] + H+ [cytosol] + Phosphate [cytosol] + ADP [cytosol]. cadmium transport out via ABC system (EC 3.6.3.3, 3.6.3.46, 3.A.3.-.-), encoded by Annotation_Ak83.CDS.10174 or Annotation_Ak83.CDS.8814.
- H+ [extracellular space] + K+ [extracellular space] + Cd2+ [cytosol] <=> Cd2+ [extracellular space] + K+ [cytosol] + H+ [cytosol]. cadminum transport out via antiport, encoded by smc04167 or (smc04167).
- H+ [extracellular space] + Cytosine [extracellular space] <=> H+ [cytosol] + Cytosine [cytosol]. cytosine transport in via proton symport, encoded by smc00922 or (smc00922).
- ala-L-asp-L [extracellular space] + H2O [cytosol] + ATP [cytosol] => H+ [cytosol] + Phosphate [cytosol] + ADP [cytosol] + ala-L-asp-L [cytosol]. Dipeptide transport via ABC system (ala-asp) (EC 3.6.3.23, 3.A.1.5.-), encoded by ((Annotation_Ak83.CDS.8526 or Annotation_Ak83.CDS.10539 or smc04037 or smc02025 or smc01525 or Annotation_Ak83.CDS.9196 or smc00786 or Annotation_Ak83.CDS.9539 or Annotation_Ak83.CDS.7849 or Annotation_Ak83.CDS.8556) or (Annotation_Ak83.CDS.8019 or smc02423 or smc04288 or Annotation_Ak83.CDS.8520 or Annotation_Ak83.CDS.8662 or Annotation_Ak83.CDS.9660) or (Annotation_Ak83.CDS.10324) or (Annotation_Ak83.CDS.8661 or Annotation_Ak83.CDS.9193 or Annotation_Ak83.CDS.8018 or smc01529 or Annotation_Ak83.CDS.8519) or (smc02830 or Annotation_Ak83.CDS.10322)) or (((smc04037 or smc02025 or smc01525 or smc00786) or (smc02423 or smc04288) or (smc01529) or (smc02830)) or ((Annotation_Ak83.CDS.9016) or (Annotation_Ak83.CDS.9015))).
- gly-glu-L [extracellular space] + H2O [cytosol] + ATP [cytosol] => H+ [cytosol] + Phosphate [cytosol] + ADP [cytosol] + gly-glu-L [cytosol]. Dipeptide transport via ABC system (gly-glu), encoded by ((Annotation_Ak83.CDS.8526 or Annotation_Ak83.CDS.10539 or smc04037 or smc02025 or smc01525 or Annotation_Ak83.CDS.9196 or smc00786 or Annotation_Ak83.CDS.9539 or Annotation_Ak83.CDS.7849 or Annotation_Ak83.CDS.8556) or (Annotation_Ak83.CDS.8019 or smc02423 or smc04288 or Annotation_Ak83.CDS.8520 or Annotation_Ak83.CDS.8662 or Annotation_Ak83.CDS.9660) or (Annotation_Ak83.CDS.10324) or (Annotation_Ak83.CDS.8661 or Annotation_Ak83.CDS.9193 or Annotation_Ak83.CDS.8018 or smc01529 or Annotation_Ak83.CDS.8519) or (smc02830 or Annotation_Ak83.CDS.10322)) or (((smc04037 or smc02025 or smc01525 or smc00786) or (smc02423 or smc04288) or (smc01529) or (smc02830)) or ((Annotation_Ak83.CDS.9016) or (Annotation_Ak83.CDS.9015))).
- Gly-Met [extracellular space] + H2O [cytosol] + ATP [cytosol] => H+ [cytosol] + Phosphate [cytosol] + ADP [cytosol] + Gly-Met [cytosol]. Dipeptide transport via ABC system (gly-met) (EC 3.6.3.23, 3.A.1.5.-), encoded by ((Annotation_Ak83.CDS.8526 or Annotation_Ak83.CDS.10539 or smc04037 or smc02025 or smc01525 or Annotation_Ak83.CDS.9196 or smc00786 or Annotation_Ak83.CDS.9539 or Annotation_Ak83.CDS.7849 or Annotation_Ak83.CDS.8556) or (Annotation_Ak83.CDS.8019 or smc02423 or smc04288 or Annotation_Ak83.CDS.8520 or Annotation_Ak83.CDS.8662 or Annotation_Ak83.CDS.9660) or (Annotation_Ak83.CDS.10324) or (Annotation_Ak83.CDS.8661 or Annotation_Ak83.CDS.9193 or Annotation_Ak83.CDS.8018 or smc01529 or Annotation_Ak83.CDS.8519) or (smc02830 or Annotation_Ak83.CDS.10322)) or (((smc04037 or smc02025 or smc01525 or smc00786) or (smc02423 or smc04288) or (smc01529) or (smc02830)) or ((Annotation_Ak83.CDS.9016) or (Annotation_Ak83.CDS.9015))).
- met-L-ala-L [extracellular space] + H2O [cytosol] + ATP [cytosol] => H+ [cytosol] + Phosphate [cytosol] + ADP [cytosol] + met-L-ala-L [cytosol]. Dipeptide transport via ABC system (met-ala) (EC 3.A.1.5.-), encoded by ((Annotation_Ak83.CDS.8526 or Annotation_Ak83.CDS.10539 or smc04037 or smc02025 or smc01525 or Annotation_Ak83.CDS.9196 or smc00786 or Annotation_Ak83.CDS.9539 or Annotation_Ak83.CDS.7849 or Annotation_Ak83.CDS.8556) or (Annotation_Ak83.CDS.8019 or smc02423 or smc04288 or Annotation_Ak83.CDS.8520 or Annotation_Ak83.CDS.8662 or Annotation_Ak83.CDS.9660) or (Annotation_Ak83.CDS.10324) or (Annotation_Ak83.CDS.8661 or Annotation_Ak83.CDS.9193 or Annotation_Ak83.CDS.8018 or smc01529 or Annotation_Ak83.CDS.8519) or (smc02830 or Annotation_Ak83.CDS.10322)) or (((smc04037 or smc02025 or smc01525 or smc00786) or (smc02423 or smc04288) or (smc01529) or (smc02830)) or ((Annotation_Ak83.CDS.9016) or (Annotation_Ak83.CDS.9015))).
- gly-asp-L [extracellular space] + H2O [cytosol] + ATP [cytosol] => H+ [cytosol] + Phosphate [cytosol] + ADP [cytosol] + gly-asp-L [cytosol]. Dipeptide transport via ABC system (gly-asp) (EC 3.6.3.23), encoded by ((Annotation_Ak83.CDS.8526 or Annotation_Ak83.CDS.10539 or smc04037 or smc02025 or smc01525 or Annotation_Ak83.CDS.9196 or smc00786 or Annotation_Ak83.CDS.9539 or Annotation_Ak83.CDS.7849 or Annotation_Ak83.CDS.8556) or (Annotation_Ak83.CDS.8019 or smc02423 or smc04288 or Annotation_Ak83.CDS.8520 or Annotation_Ak83.CDS.8662 or Annotation_Ak83.CDS.9660) or (Annotation_Ak83.CDS.10324) or (Annotation_Ak83.CDS.8661 or Annotation_Ak83.CDS.9193 or Annotation_Ak83.CDS.8018 or smc01529 or Annotation_Ak83.CDS.8519) or (smc02830 or Annotation_Ak83.CDS.10322)) or (((smc04037 or smc02025 or smc01525 or smc00786) or (smc02423 or smc04288) or (smc01529) or (smc02830)) or ((Annotation_Ak83.CDS.9016) or (Annotation_Ak83.CDS.9015))).
- gly-pro-L [extracellular space] + H2O [cytosol] + ATP [cytosol] => H+ [cytosol] + Phosphate [cytosol] + ADP [cytosol] + gly-pro-L [cytosol]. Dipeptide transport via ABC system (gly-pro-L) (EC 3.A.1.5.-), encoded by ((Annotation_Ak83.CDS.8526 or Annotation_Ak83.CDS.10539 or smc04037 or smc02025 or smc01525 or Annotation_Ak83.CDS.9196 or smc00786 or Annotation_Ak83.CDS.9539 or Annotation_Ak83.CDS.7849 or Annotation_Ak83.CDS.8556) or (Annotation_Ak83.CDS.8019 or smc02423 or smc04288 or Annotation_Ak83.CDS.8520 or Annotation_Ak83.CDS.8662 or Annotation_Ak83.CDS.9660) or (Annotation_Ak83.CDS.10324) or (Annotation_Ak83.CDS.8661 or Annotation_Ak83.CDS.9193 or Annotation_Ak83.CDS.8018 or smc01529 or Annotation_Ak83.CDS.8519) or (smc02830 or Annotation_Ak83.CDS.10322)) or (((smc04037 or smc02025 or smc01525 or smc00786) or (smc02423 or smc04288) or (smc01529) or (smc02830)) or ((Annotation_Ak83.CDS.9016) or (Annotation_Ak83.CDS.9015))).
- Cys-Gly [extracellular space] + H2O [cytosol] + ATP [cytosol] => H+ [cytosol] + Phosphate [cytosol] + ADP [cytosol] + Cys-Gly [cytosol]. Dipeptide transport via ABC system (cgly) (EC 3.6.3.23, 3.A.1.5.-), encoded by ((Annotation_Ak83.CDS.8526 or Annotation_Ak83.CDS.10539 or smc04037 or smc02025 or smc01525 or Annotation_Ak83.CDS.9196 or smc00786 or Annotation_Ak83.CDS.9539 or Annotation_Ak83.CDS.7849 or Annotation_Ak83.CDS.8556) or (Annotation_Ak83.CDS.8019 or smc02423 or smc04288 or Annotation_Ak83.CDS.8520 or Annotation_Ak83.CDS.8662 or Annotation_Ak83.CDS.9660) or (Annotation_Ak83.CDS.10324) or (Annotation_Ak83.CDS.8661 or Annotation_Ak83.CDS.9193 or Annotation_Ak83.CDS.8018 or smc01529 or Annotation_Ak83.CDS.8519) or (smc02830 or Annotation_Ak83.CDS.10322)) or (((smc04037 or smc02025 or smc01525 or smc00786) or (smc02423 or smc04288) or (smc01529) or (smc02830)) or ((Annotation_Ak83.CDS.9016) or (Annotation_Ak83.CDS.9015))).
- Ala-Gln [extracellular space] + H2O [cytosol] + ATP [cytosol] => H+ [cytosol] + Phosphate [cytosol] + ADP [cytosol] + Ala-Gln [cytosol]. Dipeptide transport via ABC system (ala-gln) (EC 3.6.3.23, 3.A.1.5.-), encoded by ((Annotation_Ak83.CDS.8526 or Annotation_Ak83.CDS.10539 or smc04037 or smc02025 or smc01525 or Annotation_Ak83.CDS.9196 or smc00786 or Annotation_Ak83.CDS.9539 or Annotation_Ak83.CDS.7849 or Annotation_Ak83.CDS.8556) or (Annotation_Ak83.CDS.8019 or smc02423 or smc04288 or Annotation_Ak83.CDS.8520 or Annotation_Ak83.CDS.8662 or Annotation_Ak83.CDS.9660) or (Annotation_Ak83.CDS.10324) or (Annotation_Ak83.CDS.8661 or Annotation_Ak83.CDS.9193 or Annotation_Ak83.CDS.8018 or smc01529 or Annotation_Ak83.CDS.8519) or (smc02830 or Annotation_Ak83.CDS.10322)) or (((smc04037 or smc02025 or smc01525 or smc00786) or (smc02423 or smc04288) or (smc01529) or (smc02830)) or ((Annotation_Ak83.CDS.9016) or (Annotation_Ak83.CDS.9015))).
- ala-L-glu-L [extracellular space] + H2O [cytosol] + ATP [cytosol] => H+ [cytosol] + Phosphate [cytosol] + ADP [cytosol] + ala-L-glu-L [cytosol]. Dipeptide transport via ABC system (ala-glu) (EC 3.A.1.5.-), encoded by ((Annotation_Ak83.CDS.8526 or Annotation_Ak83.CDS.10539 or smc04037 or smc02025 or smc01525 or Annotation_Ak83.CDS.9196 or smc00786 or Annotation_Ak83.CDS.9539 or Annotation_Ak83.CDS.7849 or Annotation_Ak83.CDS.8556) or (Annotation_Ak83.CDS.8019 or smc02423 or smc04288 or Annotation_Ak83.CDS.8520 or Annotation_Ak83.CDS.8662 or Annotation_Ak83.CDS.9660) or (Annotation_Ak83.CDS.10324) or (Annotation_Ak83.CDS.8661 or Annotation_Ak83.CDS.9193 or Annotation_Ak83.CDS.8018 or smc01529 or Annotation_Ak83.CDS.8519) or (smc02830 or Annotation_Ak83.CDS.10322)) or (((smc04037 or smc02025 or smc01525 or smc00786) or (smc02423 or smc04288) or (smc01529) or (smc02830)) or ((Annotation_Ak83.CDS.9016) or (Annotation_Ak83.CDS.9015))).
- L-alanylglycine [extracellular space] + H2O [cytosol] + ATP [cytosol] => H+ [cytosol] + Phosphate [cytosol] + ADP [cytosol] + L-alanylglycine [cytosol]. Dipeptide transport via ABC system (ala-gly) (EC 3.6.3.23, 3.A.1.5.-), encoded by ((Annotation_Ak83.CDS.8526 or Annotation_Ak83.CDS.10539 or smc04037 or smc02025 or smc01525 or Annotation_Ak83.CDS.9196 or smc00786 or Annotation_Ak83.CDS.9539 or Annotation_Ak83.CDS.7849 or Annotation_Ak83.CDS.8556) or (Annotation_Ak83.CDS.8019 or smc02423 or smc04288 or Annotation_Ak83.CDS.8520 or Annotation_Ak83.CDS.8662 or Annotation_Ak83.CDS.9660) or (Annotation_Ak83.CDS.10324) or (Annotation_Ak83.CDS.8661 or Annotation_Ak83.CDS.9193 or Annotation_Ak83.CDS.8018 or smc01529 or Annotation_Ak83.CDS.8519) or (smc02830 or Annotation_Ak83.CDS.10322)) or (((smc04037 or smc02025 or smc01525 or smc00786) or (smc02423 or smc04288) or (smc01529) or (smc02830)) or ((Annotation_Ak83.CDS.9016) or (Annotation_Ak83.CDS.9015))).
- Ala-His [extracellular space] + H2O [cytosol] + ATP [cytosol] => H+ [cytosol] + Phosphate [cytosol] + ADP [cytosol] + Ala-His [cytosol]. Dipeptide transport via ABC system (ala-his) (EC 3.6.3.23, 3.A.1.5.-), encoded by ((Annotation_Ak83.CDS.8526 or Annotation_Ak83.CDS.10539 or smc04037 or smc02025 or smc01525 or Annotation_Ak83.CDS.9196 or smc00786 or Annotation_Ak83.CDS.9539 or Annotation_Ak83.CDS.7849 or Annotation_Ak83.CDS.8556) or (Annotation_Ak83.CDS.8019 or smc02423 or smc04288 or Annotation_Ak83.CDS.8520 or Annotation_Ak83.CDS.8662 or Annotation_Ak83.CDS.9660) or (Annotation_Ak83.CDS.10324) or (Annotation_Ak83.CDS.8661 or Annotation_Ak83.CDS.9193 or Annotation_Ak83.CDS.8018 or smc01529 or Annotation_Ak83.CDS.8519) or (smc02830 or Annotation_Ak83.CDS.10322)) or (((smc04037 or smc02025 or smc01525 or smc00786) or (smc02423 or smc04288) or (smc01529) or (smc02830)) or ((Annotation_Ak83.CDS.9016) or (Annotation_Ak83.CDS.9015))).
- Ala-Leu [extracellular space] + H2O [cytosol] + ATP [cytosol] => H+ [cytosol] + Phosphate [cytosol] + ADP [cytosol] + Ala-Leu [cytosol]. Dipeptide transport via ABC system (ala-leu) (EC 3.6.3.23, 3.A.1.5.-), encoded by ((Annotation_Ak83.CDS.8526 or Annotation_Ak83.CDS.10539 or smc04037 or smc02025 or smc01525 or Annotation_Ak83.CDS.9196 or smc00786 or Annotation_Ak83.CDS.9539 or Annotation_Ak83.CDS.7849 or Annotation_Ak83.CDS.8556) or (Annotation_Ak83.CDS.8019 or smc02423 or smc04288 or Annotation_Ak83.CDS.8520 or Annotation_Ak83.CDS.8662 or Annotation_Ak83.CDS.9660) or (Annotation_Ak83.CDS.10324) or (Annotation_Ak83.CDS.8661 or Annotation_Ak83.CDS.9193 or Annotation_Ak83.CDS.8018 or smc01529 or Annotation_Ak83.CDS.8519) or (smc02830 or Annotation_Ak83.CDS.10322)) or (((smc04037 or smc02025 or smc01525 or smc00786) or (smc02423 or smc04288) or (smc01529) or (smc02830)) or ((Annotation_Ak83.CDS.9016) or (Annotation_Ak83.CDS.9015))).
- ala-L-Thr-L [extracellular space] + H2O [cytosol] + ATP [cytosol] => H+ [cytosol] + Phosphate [cytosol] + ADP [cytosol] + ala-L-Thr-L [cytosol]. Dipeptide transport via ABC system (ala-thr) (EC 3.A.1.5.-), encoded by ((Annotation_Ak83.CDS.8526 or Annotation_Ak83.CDS.10539 or smc04037 or smc02025 or smc01525 or Annotation_Ak83.CDS.9196 or smc00786 or Annotation_Ak83.CDS.9539 or Annotation_Ak83.CDS.7849 or Annotation_Ak83.CDS.8556) or (Annotation_Ak83.CDS.8019 or smc02423 or smc04288 or Annotation_Ak83.CDS.8520 or Annotation_Ak83.CDS.8662 or Annotation_Ak83.CDS.9660) or (Annotation_Ak83.CDS.10324) or (Annotation_Ak83.CDS.8661 or Annotation_Ak83.CDS.9193 or Annotation_Ak83.CDS.8018 or smc01529 or Annotation_Ak83.CDS.8519) or (smc02830 or Annotation_Ak83.CDS.10322)) or (((smc04037 or smc02025 or smc01525 or smc00786) or (smc02423 or smc04288) or (smc01529) or (smc02830)) or ((Annotation_Ak83.CDS.9016) or (Annotation_Ak83.CDS.9015))).
- gly-asn-L [extracellular space] + H2O [cytosol] + ATP [cytosol] => H+ [cytosol] + Phosphate [cytosol] + ADP [cytosol] + gly-asn-L [cytosol]. Dipeptide transport via ABC system (gly-asn) (EC 3.A.1.5.-), encoded by ((Annotation_Ak83.CDS.8526 or Annotation_Ak83.CDS.10539 or smc04037 or smc02025 or smc01525 or Annotation_Ak83.CDS.9196 or smc00786 or Annotation_Ak83.CDS.9539 or Annotation_Ak83.CDS.7849 or Annotation_Ak83.CDS.8556) or (Annotation_Ak83.CDS.8019 or smc02423 or smc04288 or Annotation_Ak83.CDS.8520 or Annotation_Ak83.CDS.8662 or Annotation_Ak83.CDS.9660) or (Annotation_Ak83.CDS.10324) or (Annotation_Ak83.CDS.8661 or Annotation_Ak83.CDS.9193 or Annotation_Ak83.CDS.8018 or smc01529 or Annotation_Ak83.CDS.8519) or (smc02830 or Annotation_Ak83.CDS.10322)) or (((smc04037 or smc02025 or smc01525 or smc00786) or (smc02423 or smc04288) or (smc01529) or (smc02830)) or ((Annotation_Ak83.CDS.9016) or (Annotation_Ak83.CDS.9015))).
- Gly-Gln [extracellular space] + H2O [cytosol] + ATP [cytosol] => H+ [cytosol] + Phosphate [cytosol] + ADP [cytosol] + Gly-Gln [cytosol]. Dipeptide transport via ABC system (gly-gln) (EC 3.6.3.23, 3.A.1.5.-), encoded by ((Annotation_Ak83.CDS.8526 or Annotation_Ak83.CDS.10539 or smc04037 or smc02025 or smc01525 or Annotation_Ak83.CDS.9196 or smc00786 or Annotation_Ak83.CDS.9539 or Annotation_Ak83.CDS.7849 or Annotation_Ak83.CDS.8556) or (Annotation_Ak83.CDS.8019 or smc02423 or smc04288 or Annotation_Ak83.CDS.8520 or Annotation_Ak83.CDS.8662 or Annotation_Ak83.CDS.9660) or (Annotation_Ak83.CDS.10324) or (Annotation_Ak83.CDS.8661 or Annotation_Ak83.CDS.9193 or Annotation_Ak83.CDS.8018 or smc01529 or Annotation_Ak83.CDS.8519) or (smc02830 or Annotation_Ak83.CDS.10322)) or (((smc04037 or smc02025 or smc01525 or smc00786) or (smc02423 or smc04288) or (smc01529) or (smc02830)) or ((Annotation_Ak83.CDS.9016) or (Annotation_Ak83.CDS.9015))).
- Thyminose [extracellular space] + H2O [cytosol] + ATP [cytosol] => H+ [cytosol] + Phosphate [cytosol] + ADP [cytosol] + Thyminose [cytosol]. Deoxyribose transport via ABC system (EC 3.6.3.17), encoded by (Annotation_Ak83.CDS.9345 or Annotation_Ak83.CDS.10266 or Annotation_Ak83.CDS.9311) and (Annotation_Ak83.CDS.8547 or Annotation_Ak83.CDS.9632 or Annotation_Ak83.CDS.10727 or Annotation_Ak83.CDS.10048 or Annotation_Ak83.CDS.10267 or Annotation_Ak83.CDS.9789 or Annotation_Ak83.CDS.7924 or Annotation_Ak83.CDS.9309 or Annotation_Ak83.CDS.10731 or Annotation_Ak83.CDS.9835) and (Annotation_Ak83.CDS.9186 or Annotation_Ak83.CDS.9788 or smc02452 or Annotation_Ak83.CDS.9308 or Annotation_Ak83.CDS.7963 or smc02031 or Annotation_Ak83.CDS.8548 or smc03814 or Annotation_Ak83.CDS.7923 or Annotation_Ak83.CDS.9343 or Annotation_Ak83.CDS.9524 or Annotation_Ak83.CDS.9998 or Annotation_Ak83.CDS.1957 or Annotation_Ak83.CDS.9836 or Annotation_Ak83.CDS.10049 or smc02019 or Annotation_Ak83.CDS.9688 or Annotation_Ak83.CDS.10139 or Annotation_Ak83.CDS.10269).
- ethanesulfonate [extracellular space] + H2O [cytosol] + ATP [cytosol] => H+ [cytosol] + Phosphate [cytosol] + ADP [cytosol] + ethanesulfonate [cytosol]. ethanesulfonate transport via ABC system, encoded by Annotation_Ak83.CDS.9740 and Annotation_Ak83.CDS.9739 and Annotation_Ak83.CDS.9738.
- Fe2+ [extracellular space] + H2O [cytosol] + ATP [cytosol] => Fe2+ [cytosol] + H+ [cytosol] + Phosphate [cytosol] + ADP [cytosol]. iron (II) transport via ABC system, encoded by unknown gene.
- 2 H+ [extracellular space] + Fumarate [extracellular space] <=> 2 H+ [cytosol] + Fumarate [cytosol]. fumarate transport inout via proton symport (2 H) (EC 2.A.56.-.-), encoded by Annotation_Ak83.CDS.9699.
- hexanesulfonate [extracellular space] + H2O [cytosol] + ATP [cytosol] => H+ [cytosol] + Phosphate [cytosol] + ADP [cytosol] + hexanesulfonate [cytosol]. hexanesulfonate transport via ABC system, encoded by Annotation_Ak83.CDS.9740 and Annotation_Ak83.CDS.9739 and Annotation_Ak83.CDS.9738.
- Isethionate [extracellular space] + H2O [cytosol] + ATP [cytosol] => H+ [cytosol] + Phosphate [cytosol] + ADP [cytosol] + Isethionate [cytosol]. Isethionate transport via ABC system, encoded by Annotation_Ak83.CDS.9740 and Annotation_Ak83.CDS.9739 and Annotation_Ak83.CDS.9738.
- L-Cysteate [extracellular space] + H2O [cytosol] + ATP [cytosol] => H+ [cytosol] + Phosphate [cytosol] + ADP [cytosol] + L-Cysteate [cytosol]. cysteate transport via ABC system, encoded by Annotation_Ak83.CDS.9740 and Annotation_Ak83.CDS.9739 and Annotation_Ak83.CDS.9738.
- Amylotriose [extracellular space] + H2O [cytosol] + ATP [cytosol] => H+ [cytosol] + Phosphate [cytosol] + ADP [cytosol] + Amylotriose [cytosol]. Maltotriose transport via ABC system (EC 3.6.3.18), encoded by (Annotation_Ak83.CDS.9923 or Annotation_Ak83.CDS.9335 or Annotation_Ak83.CDS.9849) and (Annotation_Ak83.CDS.10495 or Annotation_Ak83.CDS.9921 or Annotation_Ak83.CDS.10157 or Annotation_Ak83.CDS.9336) and (Annotation_Ak83.CDS.10460 or Annotation_Ak83.CDS.9847 or Annotation_Ak83.CDS.9492 or Annotation_Ak83.CDS.9333 or Annotation_Ak83.CDS.10365 or smc01980 or Annotation_Ak83.CDS.10493 or Annotation_Ak83.CDS.9922) and (smc01979 or Annotation_Ak83.CDS.3209 or Annotation_Ak83.CDS.9924 or Annotation_Ak83.CDS.9334 or Annotation_Ak83.CDS.9850).
- L-Methionine S-oxide [extracellular space] + H2O [cytosol] + ATP [cytosol] => H+ [cytosol] + Phosphate [cytosol] + ADP [cytosol] + L-Methionine S-oxide [cytosol]. L-methionine S-oxide transport via ABC system, encoded by (smc03157 and smc03158 and smc03159) or ((smc03157 and smc03158 and smc03159)).
- L-methionine R-oxide [extracellular space] + H2O [cytosol] + ATP [cytosol] => H+ [cytosol] + Phosphate [cytosol] + ADP [cytosol] + L-methionine R-oxide [cytosol]. L-methionine R-oxide transport via ABC system, encoded by (smc03157 and smc03158 and smc03159) or ((smc03157 and smc03158 and smc03159)).
- Mg [cytosol] <=> Mg [extracellular space]. magnesium transport in/out via permease (no H+) (EC 1.A.35.-.-), encoded by ((smc00874 or smc00399) or smc01261) or (((smc00874 or smc00399) or smc01261) or (Annotation_Ak83.CDS.8195)).
- MOPS [extracellular space] + H2O [cytosol] + ATP [cytosol] => H+ [cytosol] + Phosphate [cytosol] + ADP [cytosol] + MOPS [cytosol]. MOPS transport via ABC system, encoded by Annotation_Ak83.CDS.9740 and Annotation_Ak83.CDS.9739 and Annotation_Ak83.CDS.9738.
- methanesulfonate [extracellular space] + H2O [cytosol] + ATP [cytosol] => H+ [cytosol] + Phosphate [cytosol] + ADP [cytosol] + methanesulfonate [cytosol]. methanesulfonate transport via ABC system, encoded by Annotation_Ak83.CDS.9740 and Annotation_Ak83.CDS.9739 and Annotation_Ak83.CDS.9738.
- H+ [extracellular space] + Nitrite [extracellular space] <=> H+ [cytosol] + Nitrite [cytosol]. nitrite transport in via proton symport, encoded by Annotation_Ak83.CDS.9225.
- 2 H+ [cytosol] + Nitrate [cytosol] + Menaquinol 8 [cytosol] <=> 2 H+ [extracellular space] + H2O [cytosol] + Nitrite [cytosol] + Menaquinone 8 [cytosol]. Nitrate reductase (Menaquinol-8), encoded by Annotation_Ak83.CDS.8469 or Annotation_Ak83.CDS.10087 or Annotation_Ak83.CDS.10085.
- H+ [extracellular space] + Nitrate [extracellular space] <=> H+ [cytosol] + Nitrate [cytosol]. nitrate transport in via proton symport, encoded by Annotation_Ak83.CDS.9225.
- 2 H+ [cytosol] + Nitrate [cytosol] + Ubiquinol-8 [cytosol] => 2 H+ [extracellular space] + Ubiquinone-8 [cytosol] + H2O [cytosol] + Nitrite [cytosol]. Nitrate reductase (Ubiquinol-8) (EC 1.7.99.4), encoded by Annotation_Ak83.CDS.8469 or unknown genes and (Annotation_Ak83.CDS.8467) and Annotation_Ak83.CDS.988) or Annotation_Ak83.CDS.10085.
- Stachydrine [extracellular space] + H2O [cytosol] + ATP [cytosol] => H+ [cytosol] + Phosphate [cytosol] + ADP [cytosol] + Stachydrine [cytosol]. proline betaine transport in via ABC system, encoded by ((smc00672 and smc00671 and smc00670) or (smc01642 and smc01643 and smc01644 and smc01645)) or ((smc00672 and smc00671 and smc00670) or (smc01642 and smc01643 and smc01644 and smc01645)).
- Sulfoacetate [extracellular space] + H2O [cytosol] + ATP [cytosol] => H+ [cytosol] + Phosphate [cytosol] + ADP [cytosol] + Sulfoacetate [cytosol]. sulfoacetate transport via ABC system, encoded by Annotation_Ak83.CDS.9740 and Annotation_Ak83.CDS.9739 and Annotation_Ak83.CDS.9738.
- Urea [extracellular space] <=> Urea [cytosol]. Urea transport via facilitate diffusion, encoded by unknown gene.
- H+ [extracellular space] + Allantoin [extracellular space] <=> H+ [cytosol] + Allantoin [cytosol]. allantoin transport in via proton symport, encoded by smc00922 or (smc00922).
- L-Arabinose [extracellular space] + H2O [cytosol] + ATP [cytosol] => H+ [cytosol] + Phosphate [cytosol] + ADP [cytosol] + L-Arabinose [cytosol]. L-arabinose ABC transport, encoded by Annotation_Ak83.CDS.10011 and Annotation_Ak83.CDS.10010 and Annotation_Ak83.CDS.10009.
- Choline [extracellular space] + H2O [cytosol] + ATP [cytosol] => H+ [cytosol] + Phosphate [cytosol] + ADP [cytosol] + Choline [cytosol]. choline transport via ABC system (periplasm), encoded by (smc02737 and smc02738 and smc02739) or (smc02737 and smc02738 and smc02739).
- Galactose [extracellular space] + H2O [cytosol] + ATP [cytosol] => H+ [cytosol] + Phosphate [cytosol] + ADP [cytosol] + Galactose [cytosol]. D-galactose ABC transport, encoded by ((Annotation_Ak83.CDS.10011 and Annotation_Ak83.CDS.10010 and Annotation_Ak83.CDS.10009) or unknown genes.
- L-Glutamine [extracellular space] + H2O [cytosol] + ATP [cytosol] => H+ [cytosol] + Phosphate [cytosol] + ADP [cytosol] + L-Glutamine [cytosol]. L-glutamine ABC transport (EC 3.6.3.21, 7.4.2.1), encoded by (smc02118 and smc02119 and smc02120 and smc02121) or (smc02118 and smc02119 and smc02120 and smc02121).
- H+ [extracellular space] + K+ [extracellular space] <=> K+ [cytosol] + H+ [cytosol]. potassium transport in via proton symport (periplasm) (EC 2.A.37.-.-), encoded by ((smc00937 and Annotation_Ak83.CDS.1227 and smc01046) or smc00873 or Annotation_Ak83.CDS.8774) or (smc00873).
- L-Leucine [extracellular space] + H2O [cytosol] + ATP [cytosol] => H+ [cytosol] + Phosphate [cytosol] + ADP [cytosol] + L-Leucine [cytosol]. L-leucine ABC transport (EC 3.6.3.22), encoded by (smc02829 and smc02830 and smc02831 and smc02832) or ((smc02829 and smc02830 and smc02831 and smc02832)).